Cardiolipin Biosynthesis CL(a-13:0/i-13:0/18:2(9Z,11Z)/i-13:0)[rac] (SMP0433462, PW448111)

Organism: Mus musculus
Category: Metabolite Pathway / Metabolic
Propagated by homology from PW386378

Summary:
Cardiolipin (CL) is an important component of the inner mitochondrial membrane where it constitutes about 20% of the total lipid composition. It is essential for the optimal function of numerous enzymes that are involved in mitochondrial energy metabolism (Wikipedia). Cardiolipin biosynthesis occurs mainly in the mitochondria, but there also exists an alternative synthesis route for CDP-diacylglycerol that takes place in the endoplasmic reticulum. This second route may supplement this pathway. All membrane-localized enzymes are coloured dark green in the image. First, dihydroxyacetone phosphate (or glycerone phosphate) from glycolysis is used by the cytosolic enzyme glycerol-3-phosphate dehydrogenase [NAD(+)] to synthesize sn-glycerol 3-phosphate. Second, the mitochondrial outer membrane enzyme glycerol-3-phosphate acyltransferase esterifies an acyl-group to the sn-1 position of sn-glycerol 3-phosphate to form 1-acyl-sn-glycerol 3-phosphate (lysophosphatidic acid or LPA). Third, the enzyme 1-acyl-sn-glycerol-3-phosphate acyltransferase converts LPA into phosphatidic acid (PA or 1,2-diacyl-sn-glycerol 3-phosphate) by esterifying an acyl-group to the sn-2 position of the glycerol backbone. PA is then transferred to the inner mitochondrial membrane to continue cardiolipin synthesis. Fourth, magnesium-dependent phosphatidate cytidylyltransferase catalyzes the conversion of PA into CDP-diacylglycerol. Fifth, CDP-diacylglycerol--glycerol-3-phosphate 3-phosphatidyltransferase synthesizes phosphatidylglycerophosphate (PGP). Sixth, phosphatidylglycerophosphatase and protein-tyrosine phosphatase dephosphorylates PGP to form phosphatidylglycerol (PG). Last, cardiolipin synthase catalyzes the synthesis of cardiolipin by transferring a phosphatidyl group from a second CDP-diacylglycerol to PG. It requires a divalent metal cation cofactor.

Reactions among these elements:
1. Dihydroxyacetone phosphate + NADH => Glycerol 3-phosphate + NAD; enzyme: Glycerol-3-phosphate dehydrogenase [NAD(+)], cytoplasmic (Gpd1)
2. Anteisotridecanoyl-CoA + Glycerol 3-phosphate => Coenzyme A + LysoPA(a-13:0/0:0); enzyme: Glycerol-3-phosphate acyltransferase
3. LysoPA(a-13:0/0:0) + Isotridecanoyl-CoA => PA(a-13:0/i-13:0) + Coenzyme A; enzyme: 1-Acyl-sn-glycerol-3-phosphate acyltransferase epsilon
4. Cytidine triphosphate + PA(a-13:0/i-13:0) => Pyrophosphate + CDP-DG(a-13:0/i-13:0); enzyme: Phosphatidate cytidylyltransferase 2
5. CDP-DG(a-13:0/i-13:0) + Glycerol 3-phosphate => PGP(a-13:0/i-13:0) + Cytidine monophosphate; enzyme: CDP-diacylglycerol--glycerol-3-phosphate 3-phosphatidyltransferase, mitochondrial

Proteins:
Glycerol-3-phosphate dehydrogenase [NAD(+)], cytoplasmic (Gpd1, P13707); Glycerol-3-phosphate dehydrogenase [NAD(+)], cytoplasmic (Gpd1, Q5DTS5); 1-Acyl-sn-glycerol-3-phosphate acyltransferase epsilon (Agpat5, Q9D1E8); 1-acyl-sn-glycerol-3-phosphate acyltransferase epsilon (Agpat5, Q8CGN6); Phosphatidate cytidylyltransferase 2 (Cds2, Q99L43); Phosphatidate cytidylyltransferase 2 (Cds2, Q6NSU1); CDP-diacylglycerol--glycerol-3-phosphate 3-phosphatidyltransferase, mitochondrial (Pgs1, Q8BHF7); CDP-diacylglycerol--glycerol-3-phosphate 3-phosphatidyltransferase, mitochondrial (Pgs1, Q8R4R7); Phosphatidylglycerophosphatase and protein-tyrosine phosphatase 1 (Ptpmt1, Q66GT5); Phosphatidylglycerophosphatase and protein-tyrosine phosphatase 1 (Ptpmt1, Q9D622); Glycerol-3-phosphate acyltransferase; Cardiolipin synthase

Genes in the diagram:
Gpam, Crls1

Metabolites:
Anteisotridecanoyl-CoA; CDP-DG(18:2(9Z,11Z)/i-13:0); CDP-DG(a-13:0/i-13:0); Coenzyme A; Cytidine monophosphate; Cytidine triphosphate; Dihydroxyacetone phosphate; Glycerol 3-phosphate; Hydrogen Ion; Isotridecanoyl-CoA; LysoPA(a-13:0/0:0); NAD; NADH; PA(a-13:0/i-13:0); PG(16:0/16:0); PGP(a-13:0/i-13:0); Phosphate; Pyrophosphate; Water

References:
PMID 3027100, PMID 3755721, PMID 3015943, PMID 1721057, PMID 16682971, PMID 16141072